One subsystem of Gut microbiome atlas model msp_1793, a genome-scale metabolic model of Prevotella denticola (metagenomic species pangenome msp_1793): 14 reactions.
The model file names no subsystems; reactions are grouped by the subsystem or pathway that their identifiers have in BiGG, VMH, KEGG or MetaCyc, so a group may be only a fragment of its pathway.

1. L-2-Aminoadipate:2-oxoglutarate aminotransferase, EC 2.6.1.39
   2-Oxoglutarate + L-2-Aminoadipate <-> L-Glutamate + 2-Oxoadipate  (cytosol)

2. Acetyl-L,L-diaminopimelate aminotransferase, EC 2.6.1.-
   2-Oxoglutarate + N-acetyl-LL-2,6-diaminopimelate <-> L-Glutamate + L-2-Acetamido-6-oxopimelate  (cytosol)

3. Acetyl-CoA:L-2,3,4,5-tetrahydrodipicolinate N2-acetyltransferase, EC 2.3.1.89
   H2O + Acetyl-CoA + tetrahydrodipicolinate <-> CoA + L-2-Acetamido-6-oxopimelate  (cytosol)

4. N6-Acetyl-LL-2,6-diaminoheptanedioate amidohydrolase, EC 3.5.1.47
   H2O + N-acetyl-LL-2,6-diaminopimelate -> Acetate + LL-2,6-Diaminopimelate  (cytosol)

5. N-Succinyl-LL-2,6-diaminoheptanedioate amidohydrolase, EC 3.5.1.18
   H2O + N-Succinyl-L-2,6-diaminopimelate <-> Succinate + LL-2,6-Diaminopimelate  (cytosol)

6. LL-2,6-Diaminoheptanedioate 2-epimerase, EC 5.1.1.7
   LL-2,6-Diaminopimelate <-> meso-2,6-Diaminopimelate  (cytosol)

7. meso-2,6-Diaminoheptanedioate carboxy-lyase, EC 4.1.1.20
   H+ + meso-2,6-Diaminopimelate -> CO2 + L-Lysine  (cytosol)

8. N6-(L-1,3-Dicarboxypropyl)-L-lysine:NAD+ oxidoreductase, EC 1.5.1.7
   NADH + 2-Oxoglutarate + L-Lysine + H+ -> H2O + NAD + Saccharopine  (cytosol)

9. meso-2,6-diaminoheptanedioate:NADP+ oxidoreductase (deaminating), EC 1.4.1.16
   H2O + NADP + meso-2,6-Diaminopimelate <-> NADPH + NH3 + H+ + L-2-Amino-6-oxopimelate  (cytosol)

10. UDP-N-acetylmuramoyl-L-alanyl-D-glutamate:meso-2,6-, EC 6.3.2.13
   ATP + meso-2,6-Diaminopimelate + UDP-N-acetylmuramoyl-L-alanyl-D-glutamate -> ADP + Phosphate + H+ + UDP-N-acetylmuramoyl-L-alanyl-D-gamma-glutamyl-meso-2-6-diaminopimelate  (cytosol)

11. UDP-N-acetylmuramoyl-L-alanyl-D-glutamyl-meso-2,6-, EC 6.3.2.10, 6.3.2.15
   ATP + Ala-Ala + UDP-N-acetylmuramoyl-L-alanyl-D-gamma-glutamyl-meso-2-6-diaminopimelate -> ADP + Phosphate + H+ + UDP-N-acetylmuramoyl-L-alanyl-D-glutamyl-6-carboxy-L-lysyl-D-alanyl- D-alanine  (cytosol)

12. LL-2,6-diaminoheptanedioate:2-oxoglutarate aminotransferase, EC 2.6.1.83
   2-Oxoglutarate + LL-2,6-Diaminopimelate -> H2O + L-Glutamate + H+ + tetrahydrodipicolinate  (cytosol)

13. 2,3,4,5-Tetrahydrodipicolinate:NAD+ oxidoreductase, EC 1.3.1.26
   NAD + tetrahydrodipicolinate <-> NADH + H+ + Dihydrodipicolinate  (cytosol)

14. 2,3,4,5-Tetrahydrodipicolinate:NADP+ oxidoreductase, EC 1.3.1.26
   NADP + tetrahydrodipicolinate <-> NADPH + H+ + Dihydrodipicolinate  (cytosol)

Subsystem: Lysine biosynthesis